# De Novo Triacylglycerol Biosynthesis TG(a-21:0/12:0/a-13:0) (SMP0103062, PW104102)

Organism: Mus musculus
Category: Metabolic
Propagated by homology from PW038811

## Summary
A triglyceride (TG, triacylglycerol, TAG, or triacylglyceride) is an ester derived from glycerol and three fatty acids. Triglycerides are the main constituents of body fat in humans and other animals, as well as vegetable fat. They are also present in the blood to enable the bidirectional transference of adipose fat and blood glucose from the liver, and are a major component of human skin oils (Wikipedia). De novo biosynthesis of triglycerides is also known as the phosphatidic acid pathway, and it is mainly associated with the liver and adipose tissue. All membrane-localized enzymes are coloured dark green in the image. First, dihydroxyacetone phosphate (or glycerone phosphate) from glycolysis is used by the cytosolic enzyme glycerol-3-phosphate dehydrogenase [NAD(+)] to synthesize sn-glycerol 3-phosphate. Second, the mitochondrial outer membrane enzyme glycerol-3-phosphate acyltransferase esterifies an acyl-group to the sn-1 position of sn-glycerol 3-phosphate to form 1-acyl-sn-glycerol 3-phosphate (lysophosphatidic acid or LPA). The next three steps are localized to the endoplasmic reticulum membrane. The enzyme 1-acyl-sn-glycerol-3-phosphate acyltransferase converts LPA into phosphatidic acid (1,2-diacyl-sn-glycerol 3-phosphate) by esterifying an acyl-group to the sn-2 position of the glycerol backbone. Next, magnesium-dependent phosphatidate phosphatase catalyzes the conversion of phosphatidic acid into diacylglycerol. Last, the enzyme diacylglycerol O-acyltransferase synthesizes triacylglycerol from diacylglycerol and a fatty acyl-CoA.

## Reactions
1. NADH + Dihydroxyacetone phosphate + Hydrogen Ion => NAD + Glycerol 3-phosphate; catalyst: Glycerol-3-phosphate dehydrogenase [NAD(+)], cytoplasmic (Gpd1)
2. Anteisoheneicosanoyl-CoA + Glycerol 3-phosphate => Coenzyme A + LPA(a-21:0/0:0); catalyst: Glycerol-3-phosphate acyltransferase 1, mitochondrial (Gpam)
3. Transport: LPA(a-21:0/0:0) [Mitochondrial Outer Membrane] => LPA(a-21:0/0:0) [Endoplasmic Reticulum Membrane]
4. Lauroyl-CoA + LPA(a-21:0/0:0) => Coenzyme A + PA(a-21:0/12:0); catalyst: 1-acyl-sn-glycerol-3-phosphate acyltransferase beta (Agpat2)
5. PA(a-21:0/12:0) + Water => DG(a-21:0/12:0/0:0) + Phosphate; catalyst: Phosphatidate phosphatase LPIN1 (Lpin1)
6. DG(a-21:0/12:0/0:0) + Anteisotridecanoyl-CoA => Coenzyme A + TG(a-21:0/12:0/a-13:0); catalyst: Diacylglycerol O-acyltransferase 1 (Dgat1)

## Linked pathways
Glycolysis via Dihydroxyacetone phosphate

## Proteins
Diacylglycerol O-acyltransferase 1 (Dgat1, Q9Z2A7); Glycerol-3-phosphate acyltransferase 1, mitochondrial (Gpam, Q61586); Phosphatidate phosphatase LPIN1 (Lpin1, Q91ZP3); 1-acyl-sn-glycerol-3-phosphate acyltransferase beta (Agpat2, Q8K3K7); Glycerol-3-phosphate dehydrogenase [NAD(+)], cytoplasmic (Gpd1, P13707)

## Metabolites
Anteisoheneicosanoyl-CoA; Anteisotridecanoyl-CoA; Coenzyme A; DG(a-21:0/12:0/0:0); Dihydroxyacetone phosphate; Glycerol 3-phosphate; Hydrogen Ion; LPA(a-21:0/0:0); Lauroyl-CoA; NAD; NADH; PA(a-21:0/12:0); Phosphate; TG(a-21:0/12:0/a-13:0); Water

## References
PMID 8944226